Glycerolipid metabolism in an organism or community that the file does not name
Subsystem of L_plantarum (behzadk/ParaGEM), a genome-scale metabolic model of an organism or community that the file does not name. It holds 3 reactions and 5 genes.
The model file names no subsystems; reactions are grouped by the subsystem or pathway that their identifiers have in BiGG, VMH, KEGG or MetaCyc, so a group may be only a fragment of its pathway.

reaction | equation | compartment | EC | gene rule | PMID
Alcohol dehydrogenase  glycerol  NADP | D-Glyceraldehyde + H+ + NADPH → Glycerol + NADP+ | cytosol | 1.1.1.72 | CCC79975_1 or CCC80316_1 | -
Dihydroxyacetone kinase | ATP + Dihydroxyacetone → ADP + Dihydroxyacetone phosphate + H+ | cytosol | 2.7.1.29 | CCC77711_1 or CCC78504_1 | -
D-Glyceraldehyde dehydrogenase | D-Glyceraldehyde + H2O + NAD+ → (R)-Glycerate + 2 H+ + NADH | cytosol | 1.2.1.3 | CCC77616_1 | -